1382927.3 (emmamglass/PATHGENN): genome-scale metabolic model of Helicobacter pylori oki898
File 1382927.3.sbml in the GitHub repository emmamglass/PATHGENN.

The model has 779 reactions, 869 metabolites and 451 genes. Metabolites by compartment: cytosol 816, extracellular 53.
The model file names no subsystems; reactions are grouped by the subsystem or pathway that their identifiers have in BiGG, VMH, KEGG or MetaCyc, so a group may be only a fragment of its pathway.

Subsystems (reactions, genes):
- Reactions with no subsystem: 78, 57
- Purine metabolism: 59, 40
- Exchange and demand reactions: 54, 0
- Transport: 46, 0
- Pyrimidine metabolism: 42, 34
- Fatty acid biosynthesis: 39, 11
- Lipopolysaccharide biosynthesis: 19, 19
- Ubiquinone and other terpenoid-quinone biosynthesis: 18, 12
- Phenylalanine, tyrosine and tryptophan biosynthesis: 18, 21
- Cysteine and methionine metabolism: 18, 24
- Arginine and proline metabolism: 17, 15
- Glycine, serine and threonine metabolism: 17, 17
- Glycolysis / Gluconeogenesis: 16, 23
- Folate biosynthesis: 16, 14
- Glycerophospholipid metabolism: 15, 10
- Amino sugar and nucleotide sugar metabolism: 15, 12
- Alanine, aspartate and glutamate metabolism: 14, 14
- Pentose phosphate pathway: 14, 14
- Porphyrin and chlorophyll metabolism: 13, 14
- Nicotinate and nicotinamide metabolism: 10, 11
- Thiamine metabolism: 10, 8
- Pantothenate and CoA biosynthesis: 10, 7
- Lysine biosynthesis: 10, 11
- Terpenoid backbone biosynthesis: 10, 9
- Glutathione metabolism: 9, 5
- Valine, leucine and isoleucine degradation: 8, 3
- Riboflavin metabolism: 8, 6
- Fructose and mannose metabolism: 7, 7
- Valine, leucine and isoleucine biosynthesis: 7, 1
- Citrate cycle (TCA cycle): 7, 8
- Pyruvate metabolism: 6, 7
- Propanoate metabolism: 6, 9
- Phenylalanine metabolism: 6, 6
- Glyoxylate and dicarboxylate metabolism: 6, 11
- Biotin metabolism: 6, 5
- Selenocompound metabolism: 6, 13
- Peptidoglycan biosynthesis: 6, 8
- Methane metabolism: 5, 5
- Aminobenzoate degradation: 4, 5
- Vitamin B6 metabolism: 4, 4
- Nitrogen metabolism: 4, 6
- One carbon pool by folate: 4, 4
- Drug metabolism - other enzymes: 4, 4
- D-Glutamine and D-glutamate metabolism: 3, 3
- Taurine and hypotaurine metabolism: 3, 3
- Sulfur metabolism: 3, 2
- Glycerolipid metabolism: 3, 3
- Nitrotoluene degradation: 3, 2
- Monoterpenoid biosynthesis: 3, 1
- Ether lipid metabolism: 3, 2
- Drug metabolism - cytochrome P450: 3, 3
- Cyanoamino acid metabolism: 2, 2
- Tryptophan metabolism: 2, 4
- beta-Alanine metabolism: 2, 3
- Streptomycin biosynthesis: 2, 2
- Aminoacyl-tRNA biosynthesis: 2, 3
- Chloroalkane and chloroalkene degradation: 2, 4
- Naphthalene degradation: 2, 3
- Fatty Acid Degradation: 2, 4
- Carbon fixation in photosynthetic organisms: 2, 2
- D-Alanine metabolism: 2, 2
- molybdenum cofactor biosynthesis: 2, 4
- Starch and sucrose metabolism: 2, 2
- Phenylpropanoid biosynthesis: 2, 1
- archaetidylserine and archaetidylethanolamine biosynthesis: 2, 0
- cyanate degradation: 1, 3
- beta-alanine biosynthesis II: 1, 2
- Styrene degradation: 1, 2
- Sphingolipid metabolism: 1, 1
- Steroid hormone biosynthesis: 1, 1
- enterobacterial common antigen biosynthesis: 1, 1
- Inositol phosphate metabolism: 1, 1
- Kdo transfer to lipid IVA III (Chlamydia): 1, 4
- Glycosphingolipid biosynthesis - ganglio series: 1, 1
- Limonene and pinene degradation: 1, 1
- superpathway of (Kdo)2-lipid A biosynthesis: 1, 1
- Synthesis and degradation of ketone bodies: 1, 3
- Metabolism of xenobiotics by cytochrome P450: 1, 3
- Tyrosine metabolism: 1, 3
- Retinol metabolism: 1, 3
- benzoyl-CoA degradation I (aerobic): 1, 1
- base-degraded thiamine salvage: 1, 1
- Biosynthesis of unsaturated fatty acids: 1, 2
- S-methyl-5'-thioadenosine degradation III: 1, 1
- Lysine degradation: 1, 1
- Galactose metabolism: 1, 1
- Carotenoid biosynthesis: 1, 1
- Biosynthesis of ansamycins: 1, 1
- Benzoate degradation: 1, 1
- Xylene degradation: 1, 1
- superpathway of seleno-compound metabolism: 1, 1
- Fatty acid elongation: 1, 1
- Pentose and glucuronate interconversions: 1, 1
- nitrite-dependent anaerobic methane oxidation: 1, 0
- L-lysine biosynthesis I: 1, 0
- nitrogen fixation II (flavodoxin): 1, 0
- nitrogen fixation I (ferredoxin): 1, 0
- iron reduction and absorption: 1, 0
- L-methionine biosynthesis IV (archaea): 1, 0
- nitrate reduction I (denitrification): 1, 0
- oxalate degradation I: 1, 0

Biomass reaction Biomass Reaction: 0.4 Protein biosynthesis + 0.15 RNA transcription + 0.05 DNA replication + 0.05 Lipid + 0.2 Cofactor Pool + 20 H2O + 20 ATP => Biomass + 20 ADP + 20 Phosphate